One subsystem of ecModel_batch (SysBioChalmers/EnzymeConstrained_humanModels), a genome-scale metabolic model of Homo sapiens: 520 reactions and 58 genes (part 4 of 4).

- 1.5288e-07 prot_Q99714 [extracellular] + pmet_HMR_6432 [mitochondria] -> 11-carboxy-alpha-tocotrienol [mitochondria] + AMP [mitochondria] + H2O2 [mitochondria] + NADH [mitochondria] + PPi [mitochondria] + propanoyl-CoA [mitochondria]. (No2), encoded by HSD17B10.
- 2.3837e-06 prot_P40939 [extracellular] + pmet_HMR_6432 [mitochondria] -> 11-carboxy-alpha-tocotrienol [mitochondria] + AMP [mitochondria] + H2O2 [mitochondria] + NADH [mitochondria] + PPi [mitochondria] + propanoyl-CoA [mitochondria]. (No3), encoded by HADHA.
- 12.8601 prot_O15254 [extracellular] + pmet_HMR_6432 [mitochondria] -> 11-carboxy-alpha-tocotrienol [mitochondria] + AMP [mitochondria] + H2O2 [mitochondria] + NADH [mitochondria] + PPi [mitochondria] + propanoyl-CoA [mitochondria]. (No4), encoded by ACOX3.
- 8.4175e-07 prot_O00154 [extracellular] + pmet_HMR_6432 [mitochondria] -> 11-carboxy-alpha-tocotrienol [mitochondria] + AMP [mitochondria] + H2O2 [mitochondria] + NADH [mitochondria] + PPi [mitochondria] + propanoyl-CoA [mitochondria]. (No5), encoded by ACOT7.
- 1.5964e-07 prot_O14734 [extracellular] + pmet_HMR_6432 [mitochondria] -> 11-carboxy-alpha-tocotrienol [mitochondria] + AMP [mitochondria] + H2O2 [mitochondria] + NADH [mitochondria] + PPi [mitochondria] + propanoyl-CoA [mitochondria]. (No6), encoded by ACOT8.
- 8.4175e-07 prot_P49753 [extracellular] + pmet_HMR_6432 [mitochondria] -> 11-carboxy-alpha-tocotrienol [mitochondria] + AMP [mitochondria] + H2O2 [mitochondria] + NADH [mitochondria] + PPi [mitochondria] + propanoyl-CoA [mitochondria]. (No7), encoded by ACOT2.
- 4.9017e-08 prot_P30084 [extracellular] + pmet_HMR_6432 [mitochondria] -> 11-carboxy-alpha-tocotrienol [mitochondria] + AMP [mitochondria] + H2O2 [mitochondria] + NADH [mitochondria] + PPi [mitochondria] + propanoyl-CoA [mitochondria]. (No8), encoded by ECHS1.
- 4.6296e-05 prot_Q6PCB7 [extracellular] + pmet_HMR_6432 [mitochondria] -> 11-carboxy-alpha-tocotrienol [mitochondria] + AMP [mitochondria] + H2O2 [mitochondria] + NADH [mitochondria] + PPi [mitochondria] + propanoyl-CoA [mitochondria]. (No9), encoded by SLC27A1.
- 1.4172e-06 prot_P51659 [extracellular] + pmet_HMR_6432 [mitochondria] -> 11-carboxy-alpha-tocotrienol [mitochondria] + AMP [mitochondria] + H2O2 [mitochondria] + NADH [mitochondria] + PPi [mitochondria] + propanoyl-CoA [mitochondria]. (No10), encoded by HSD17B4.
- 8.4175e-07 prot_Q14032 [extracellular] + pmet_HMR_6432 [mitochondria] -> 11-carboxy-alpha-tocotrienol [mitochondria] + AMP [mitochondria] + H2O2 [mitochondria] + NADH [mitochondria] + PPi [mitochondria] + propanoyl-CoA [mitochondria]. (No11), encoded by BAAT.
- 1.8769e-05 prot_P55084 [extracellular] + pmet_HMR_6432 [mitochondria] -> 11-carboxy-alpha-tocotrienol [mitochondria] + AMP [mitochondria] + H2O2 [mitochondria] + NADH [mitochondria] + PPi [mitochondria] + propanoyl-CoA [mitochondria]. (No12), encoded by HADHB.
- 1.5288e-07 prot_Q16836 [extracellular] + pmet_HMR_6432 [mitochondria] -> 11-carboxy-alpha-tocotrienol [mitochondria] + AMP [mitochondria] + H2O2 [mitochondria] + NADH [mitochondria] + PPi [mitochondria] + propanoyl-CoA [mitochondria]. (No13), encoded by HADH.
- 0.0095785 prot_O14975 [extracellular] + pmet_HMR_6432 [mitochondria] -> 11-carboxy-alpha-tocotrienol [mitochondria] + AMP [mitochondria] + H2O2 [mitochondria] + NADH [mitochondria] + PPi [mitochondria] + propanoyl-CoA [mitochondria]. (No14), encoded by SLC27A2.
- 4.6296e-05 prot_Q5K4L6 [extracellular] + pmet_HMR_6432 [mitochondria] -> 11-carboxy-alpha-tocotrienol [mitochondria] + AMP [mitochondria] + H2O2 [mitochondria] + NADH [mitochondria] + PPi [mitochondria] + propanoyl-CoA [mitochondria]. (No15), encoded by SLC27A3.
- 4.6296e-05 prot_Q4L235 [extracellular] + pmet_HMR_6432 [mitochondria] -> 11-carboxy-alpha-tocotrienol [mitochondria] + AMP [mitochondria] + H2O2 [mitochondria] + NADH [mitochondria] + PPi [mitochondria] + propanoyl-CoA [mitochondria]. (No16), encoded by AASDH.
- 12.8601 prot_Q15067 [extracellular] + pmet_HMR_6432 [mitochondria] -> 11-carboxy-alpha-tocotrienol [mitochondria] + AMP [mitochondria] + H2O2 [mitochondria] + NADH [mitochondria] + PPi [mitochondria] + propanoyl-CoA [mitochondria]. (No17), encoded by ACOX1.
- 4.6296e-05 prot_Q96CM8 [extracellular] + pmet_HMR_6432 [mitochondria] -> 11-carboxy-alpha-tocotrienol [mitochondria] + AMP [mitochondria] + H2O2 [mitochondria] + NADH [mitochondria] + PPi [mitochondria] + propanoyl-CoA [mitochondria]. (No18), encoded by ACSF2.
- 4.6296e-05 prot_Q6P1M0 [extracellular] + pmet_HMR_6432 [mitochondria] -> 11-carboxy-alpha-tocotrienol [mitochondria] + AMP [mitochondria] + H2O2 [mitochondria] + NADH [mitochondria] + PPi [mitochondria] + propanoyl-CoA [mitochondria]. (No19), encoded by SLC27A4.
- 1.8769e-05 prot_P42765 [extracellular] + pmet_HMR_6432 [mitochondria] -> 11-carboxy-alpha-tocotrienol [mitochondria] + AMP [mitochondria] + H2O2 [mitochondria] + NADH [mitochondria] + PPi [mitochondria] + propanoyl-CoA [mitochondria]. (No20), encoded by ACAA2.
- 4.6296e-05 prot_Q4G176 [extracellular] + pmet_HMR_6432 [mitochondria] -> 11-carboxy-alpha-tocotrienol [mitochondria] + AMP [mitochondria] + H2O2 [mitochondria] + NADH [mitochondria] + PPi [mitochondria] + propanoyl-CoA [mitochondria]. (No21), encoded by ACSF3.
- 8.4175e-07 prot_Q8N9L9 [extracellular] + pmet_HMR_6432 [mitochondria] -> 11-carboxy-alpha-tocotrienol [mitochondria] + AMP [mitochondria] + H2O2 [mitochondria] + NADH [mitochondria] + PPi [mitochondria] + propanoyl-CoA [mitochondria]. (No22), encoded by ACOT4.
- 8.4175e-07 prot_Q86TX2 [extracellular] + pmet_HMR_6432 [mitochondria] -> 11-carboxy-alpha-tocotrienol [mitochondria] + AMP [mitochondria] + H2O2 [mitochondria] + NADH [mitochondria] + PPi [mitochondria] + propanoyl-CoA [mitochondria]. (No23), encoded by ACOT1.
- 4.5612e-06 prot_Q9UHK6 [extracellular] + pmet_HMR_6432 [mitochondria] -> 11-carboxy-alpha-tocotrienol [mitochondria] + AMP [mitochondria] + H2O2 [mitochondria] + NADH [mitochondria] + PPi [mitochondria] + propanoyl-CoA [mitochondria]. (No24), encoded by AMACR.
- gamma-tocotrienol + H+ + NADPH + O2 -> pmet_HMR_6441 in the cytosol. (arm), encoded by CYP4F11 or CYP4F22 or CYP4F2 or CYP4F8 or CYP4F3.
- 0.0006065 prot_Q9HBI6 [extracellular] + pmet_HMR_6441 [cytosol] -> 13-hydroxy-gamma-tocotrienol [cytosol] + H2O [cytosol] + NADP+ [cytosol]. (No1), encoded by CYP4F11.
- 13-hydroxy-gamma-tocotrienol + NADPH + O2 -> pmet_HMR_6443 in the cytosol. (arm), encoded by CYP4F11 or CYP4F22 or CYP4F2 or CYP4F8 or CYP4F3.
- 0.0006065 prot_Q9HBI6 [extracellular] + pmet_HMR_6443 [cytosol] -> 13-carboxy-gamma-tocotrienol [cytosol] + H+ [cytosol] + H2O [cytosol] + NADP+ [cytosol]. (No1), encoded by CYP4F11.
- 0.00010808 prot_Q6NT55 [extracellular] + pmet_HMR_6443 [cytosol] -> 13-carboxy-gamma-tocotrienol [cytosol] + H+ [cytosol] + H2O [cytosol] + NADP+ [cytosol]. (No2), encoded by CYP4F22.
- 0.0006065 prot_P78329 [extracellular] + pmet_HMR_6443 [cytosol] -> 13-carboxy-gamma-tocotrienol [cytosol] + H+ [cytosol] + H2O [cytosol] + NADP+ [cytosol]. (No3), encoded by CYP4F2.
- 2.1786e-05 prot_P98187 [extracellular] + pmet_HMR_6443 [cytosol] -> 13-carboxy-gamma-tocotrienol [cytosol] + H+ [cytosol] + H2O [cytosol] + NADP+ [cytosol]. (No4), encoded by CYP4F8.
- 9.1075e-06 prot_Q08477 [extracellular] + pmet_HMR_6443 [cytosol] -> 13-carboxy-gamma-tocotrienol [cytosol] + H+ [cytosol] + H2O [cytosol] + NADP+ [cytosol]. (No5), encoded by CYP4F3.
- 0.00010808 prot_Q6NT55 [extracellular] + pmet_HMR_6441 [cytosol] -> 13-hydroxy-gamma-tocotrienol [cytosol] + H2O [cytosol] + NADP+ [cytosol]. (No2), encoded by CYP4F22.
- 0.0006065 prot_P78329 [extracellular] + pmet_HMR_6441 [cytosol] -> 13-hydroxy-gamma-tocotrienol [cytosol] + H2O [cytosol] + NADP+ [cytosol]. (No3), encoded by CYP4F2.
- 2.1786e-05 prot_P98187 [extracellular] + pmet_HMR_6441 [cytosol] -> 13-hydroxy-gamma-tocotrienol [cytosol] + H2O [cytosol] + NADP+ [cytosol]. (No4), encoded by CYP4F8.
- 9.1075e-06 prot_Q08477 [extracellular] + pmet_HMR_6441 [cytosol] -> 13-hydroxy-gamma-tocotrienol [cytosol] + H2O [cytosol] + NADP+ [cytosol]. (No5), encoded by CYP4F3.
- gamma-tocotrienol + H+ + NADPH + O2 -> pmet_HMR_6442 in the endoplasmic reticulum. (arm), encoded by CYP4F11 or CYP4F22 or CYP4F2 or CYP4F8 or CYP4F3.
- 0.0006065 prot_Q9HBI6 [extracellular] + pmet_HMR_6442 [endoplasmic reticulum] -> 13-hydroxy-gamma-tocotrienol [endoplasmic reticulum] + H2O [endoplasmic reticulum] + NADP+ [endoplasmic reticulum]. (No1), encoded by CYP4F11.
- 13-hydroxy-gamma-tocotrienol + NADPH + O2 -> pmet_HMR_6444 in the endoplasmic reticulum. (arm), encoded by CYP4F11 or CYP4F22 or CYP4F2 or CYP4F8 or CYP4F3.
- 0.0006065 prot_Q9HBI6 [extracellular] + pmet_HMR_6444 [endoplasmic reticulum] -> 13-carboxy-gamma-tocotrienol [endoplasmic reticulum] + H+ [endoplasmic reticulum] + H2O [endoplasmic reticulum] + NADP+ [endoplasmic reticulum]. (No1), encoded by CYP4F11.
- 0.00010808 prot_Q6NT55 [extracellular] + pmet_HMR_6444 [endoplasmic reticulum] -> 13-carboxy-gamma-tocotrienol [endoplasmic reticulum] + H+ [endoplasmic reticulum] + H2O [endoplasmic reticulum] + NADP+ [endoplasmic reticulum]. (No2), encoded by CYP4F22.
- 0.0006065 prot_P78329 [extracellular] + pmet_HMR_6444 [endoplasmic reticulum] -> 13-carboxy-gamma-tocotrienol [endoplasmic reticulum] + H+ [endoplasmic reticulum] + H2O [endoplasmic reticulum] + NADP+ [endoplasmic reticulum]. (No3), encoded by CYP4F2.
- 2.1786e-05 prot_P98187 [extracellular] + pmet_HMR_6444 [endoplasmic reticulum] -> 13-carboxy-gamma-tocotrienol [endoplasmic reticulum] + H+ [endoplasmic reticulum] + H2O [endoplasmic reticulum] + NADP+ [endoplasmic reticulum]. (No4), encoded by CYP4F8.
- 9.1075e-06 prot_Q08477 [extracellular] + pmet_HMR_6444 [endoplasmic reticulum] -> 13-carboxy-gamma-tocotrienol [endoplasmic reticulum] + H+ [endoplasmic reticulum] + H2O [endoplasmic reticulum] + NADP+ [endoplasmic reticulum]. (No5), encoded by CYP4F3.
- 0.00010808 prot_Q6NT55 [extracellular] + pmet_HMR_6442 [endoplasmic reticulum] -> 13-hydroxy-gamma-tocotrienol [endoplasmic reticulum] + H2O [endoplasmic reticulum] + NADP+ [endoplasmic reticulum]. (No2), encoded by CYP4F22.
- 0.0006065 prot_P78329 [extracellular] + pmet_HMR_6442 [endoplasmic reticulum] -> 13-hydroxy-gamma-tocotrienol [endoplasmic reticulum] + H2O [endoplasmic reticulum] + NADP+ [endoplasmic reticulum]. (No3), encoded by CYP4F2.
- 2.1786e-05 prot_P98187 [extracellular] + pmet_HMR_6442 [endoplasmic reticulum] -> 13-hydroxy-gamma-tocotrienol [endoplasmic reticulum] + H2O [endoplasmic reticulum] + NADP+ [endoplasmic reticulum]. (No4), encoded by CYP4F8.
- 9.1075e-06 prot_Q08477 [extracellular] + pmet_HMR_6442 [endoplasmic reticulum] -> 13-hydroxy-gamma-tocotrienol [endoplasmic reticulum] + H2O [endoplasmic reticulum] + NADP+ [endoplasmic reticulum]. (No5), encoded by CYP4F3.
- gamma-tocopherol + H+ + NADPH + O2 -> pmet_HMR_6465 in the endoplasmic reticulum. (arm), encoded by CYP4F11 or CYP4F22 or CYP4F2 or CYP4F8 or CYP4F3.
- 0.0006065 prot_Q9HBI6 [extracellular] + pmet_HMR_6465 [endoplasmic reticulum] -> 13-hydroxy-gamma-tocopherol [endoplasmic reticulum] + H2O [endoplasmic reticulum] + NADP+ [endoplasmic reticulum]. (No1), encoded by CYP4F11.
- 13-hydroxy-gamma-tocopherol + NADPH + O2 -> pmet_HMR_6467 in the endoplasmic reticulum. (arm), encoded by CYP4F11 or CYP4F22 or CYP4F2 or CYP4F8 or CYP4F3.
- 0.0006065 prot_Q9HBI6 [extracellular] + pmet_HMR_6467 [endoplasmic reticulum] -> 13-carboxy-gamma-tocopherol [endoplasmic reticulum] + H+ [endoplasmic reticulum] + H2O [endoplasmic reticulum] + NADP+ [endoplasmic reticulum]. (No1), encoded by CYP4F11.
- 0.00010808 prot_Q6NT55 [extracellular] + pmet_HMR_6467 [endoplasmic reticulum] -> 13-carboxy-gamma-tocopherol [endoplasmic reticulum] + H+ [endoplasmic reticulum] + H2O [endoplasmic reticulum] + NADP+ [endoplasmic reticulum]. (No2), encoded by CYP4F22.
- 0.0006065 prot_P78329 [extracellular] + pmet_HMR_6467 [endoplasmic reticulum] -> 13-carboxy-gamma-tocopherol [endoplasmic reticulum] + H+ [endoplasmic reticulum] + H2O [endoplasmic reticulum] + NADP+ [endoplasmic reticulum]. (No3), encoded by CYP4F2.
- 2.1786e-05 prot_P98187 [extracellular] + pmet_HMR_6467 [endoplasmic reticulum] -> 13-carboxy-gamma-tocopherol [endoplasmic reticulum] + H+ [endoplasmic reticulum] + H2O [endoplasmic reticulum] + NADP+ [endoplasmic reticulum]. (No4), encoded by CYP4F8.
- 9.1075e-06 prot_Q08477 [extracellular] + pmet_HMR_6467 [endoplasmic reticulum] -> 13-carboxy-gamma-tocopherol [endoplasmic reticulum] + H+ [endoplasmic reticulum] + H2O [endoplasmic reticulum] + NADP+ [endoplasmic reticulum]. (No5), encoded by CYP4F3.
- 0.00010808 prot_Q6NT55 [extracellular] + pmet_HMR_6465 [endoplasmic reticulum] -> 13-hydroxy-gamma-tocopherol [endoplasmic reticulum] + H2O [endoplasmic reticulum] + NADP+ [endoplasmic reticulum]. (No2), encoded by CYP4F22.
- 0.0006065 prot_P78329 [extracellular] + pmet_HMR_6465 [endoplasmic reticulum] -> 13-hydroxy-gamma-tocopherol [endoplasmic reticulum] + H2O [endoplasmic reticulum] + NADP+ [endoplasmic reticulum]. (No3), encoded by CYP4F2.
- 2.1786e-05 prot_P98187 [extracellular] + pmet_HMR_6465 [endoplasmic reticulum] -> 13-hydroxy-gamma-tocopherol [endoplasmic reticulum] + H2O [endoplasmic reticulum] + NADP+ [endoplasmic reticulum]. (No4), encoded by CYP4F8.
- 9.1075e-06 prot_Q08477 [extracellular] + pmet_HMR_6465 [endoplasmic reticulum] -> 13-hydroxy-gamma-tocopherol [endoplasmic reticulum] + H2O [endoplasmic reticulum] + NADP+ [endoplasmic reticulum]. (No5), encoded by CYP4F3.
- alpha-tocopherol + H+ + NADPH + O2 -> pmet_HMR_6477 in the endoplasmic reticulum. (arm), encoded by CYP4F11 or CYP4F22 or CYP4F2 or CYP4F8 or CYP4F3.
- 0.0006065 prot_Q9HBI6 [extracellular] + pmet_HMR_6477 [endoplasmic reticulum] -> 13-hydroxy-alpha-tocopherol [endoplasmic reticulum] + H2O [endoplasmic reticulum] + NADP+ [endoplasmic reticulum]. (No1), encoded by CYP4F11.
- 13-hydroxy-alpha-tocopherol + NADPH + O2 -> pmet_HMR_6479 in the endoplasmic reticulum. (arm), encoded by CYP4F11 or CYP4F22 or CYP4F2 or CYP4F8 or CYP4F3.
- 0.0006065 prot_Q9HBI6 [extracellular] + pmet_HMR_6479 [endoplasmic reticulum] -> 13-carboxy-alpha-tocopherol [endoplasmic reticulum] + H+ [endoplasmic reticulum] + H2O [endoplasmic reticulum] + NADP+ [endoplasmic reticulum]. (No1), encoded by CYP4F11.
- 0.00010808 prot_Q6NT55 [extracellular] + pmet_HMR_6479 [endoplasmic reticulum] -> 13-carboxy-alpha-tocopherol [endoplasmic reticulum] + H+ [endoplasmic reticulum] + H2O [endoplasmic reticulum] + NADP+ [endoplasmic reticulum]. (No2), encoded by CYP4F22.
- 0.0006065 prot_P78329 [extracellular] + pmet_HMR_6479 [endoplasmic reticulum] -> 13-carboxy-alpha-tocopherol [endoplasmic reticulum] + H+ [endoplasmic reticulum] + H2O [endoplasmic reticulum] + NADP+ [endoplasmic reticulum]. (No3), encoded by CYP4F2.
- 2.1786e-05 prot_P98187 [extracellular] + pmet_HMR_6479 [endoplasmic reticulum] -> 13-carboxy-alpha-tocopherol [endoplasmic reticulum] + H+ [endoplasmic reticulum] + H2O [endoplasmic reticulum] + NADP+ [endoplasmic reticulum]. (No4), encoded by CYP4F8.
- 9.1075e-06 prot_Q08477 [extracellular] + pmet_HMR_6479 [endoplasmic reticulum] -> 13-carboxy-alpha-tocopherol [endoplasmic reticulum] + H+ [endoplasmic reticulum] + H2O [endoplasmic reticulum] + NADP+ [endoplasmic reticulum]. (No5), encoded by CYP4F3.
- 0.00010808 prot_Q6NT55 [extracellular] + pmet_HMR_6477 [endoplasmic reticulum] -> 13-hydroxy-alpha-tocopherol [endoplasmic reticulum] + H2O [endoplasmic reticulum] + NADP+ [endoplasmic reticulum]. (No2), encoded by CYP4F22.
- 0.0006065 prot_P78329 [extracellular] + pmet_HMR_6477 [endoplasmic reticulum] -> 13-hydroxy-alpha-tocopherol [endoplasmic reticulum] + H2O [endoplasmic reticulum] + NADP+ [endoplasmic reticulum]. (No3), encoded by CYP4F2.
- 2.1786e-05 prot_P98187 [extracellular] + pmet_HMR_6477 [endoplasmic reticulum] -> 13-hydroxy-alpha-tocopherol [endoplasmic reticulum] + H2O [endoplasmic reticulum] + NADP+ [endoplasmic reticulum]. (No4), encoded by CYP4F8.
- 9.1075e-06 prot_Q08477 [extracellular] + pmet_HMR_6477 [endoplasmic reticulum] -> 13-hydroxy-alpha-tocopherol [endoplasmic reticulum] + H2O [endoplasmic reticulum] + NADP+ [endoplasmic reticulum]. (No5), encoded by CYP4F3.
- alpha-tocotrienol + monodehydroascorbate -> alpha-tocotrienoxyl radical + ascorbate in the cytosol. HMR_6423, no gene assigned.
- alpha-tocotrienoxyl radical + ascorbate -> alpha-tocotrienol + monodehydroascorbate in the cytosol. (reversible), no gene assigned.
- alpha-tocotrienol + H+ + NADPH + O2 -> pmet_HMR_6426 in the cytosol. (arm), encoded by CYP4F11 or CYP4F22 or CYP4F2 or CYP4F8 or CYP4F3.
- 0.0006065 prot_Q9HBI6 [extracellular] + pmet_HMR_6426 [cytosol] -> 13-hydroxy-alpha-tocotrienol [cytosol] + H2O [cytosol] + NADP+ [cytosol]. (No1), encoded by CYP4F11.
- 13-hydroxy-alpha-tocotrienol + NADPH + O2 -> pmet_HMR_6428 in the cytosol. (arm), encoded by CYP4F11 or CYP4F22 or CYP4F2 or CYP4F8 or CYP4F3.
- 0.0006065 prot_Q9HBI6 [extracellular] + pmet_HMR_6428 [cytosol] -> 13-carboxy-alpha-tocotrienol [cytosol] + H+ [cytosol] + H2O [cytosol] + NADP+ [cytosol]. (No1), encoded by CYP4F11.
- 0.00010808 prot_Q6NT55 [extracellular] + pmet_HMR_6428 [cytosol] -> 13-carboxy-alpha-tocotrienol [cytosol] + H+ [cytosol] + H2O [cytosol] + NADP+ [cytosol]. (No2), encoded by CYP4F22.
- 0.0006065 prot_P78329 [extracellular] + pmet_HMR_6428 [cytosol] -> 13-carboxy-alpha-tocotrienol [cytosol] + H+ [cytosol] + H2O [cytosol] + NADP+ [cytosol]. (No3), encoded by CYP4F2.
- 2.1786e-05 prot_P98187 [extracellular] + pmet_HMR_6428 [cytosol] -> 13-carboxy-alpha-tocotrienol [cytosol] + H+ [cytosol] + H2O [cytosol] + NADP+ [cytosol]. (No4), encoded by CYP4F8.
- 9.1075e-06 prot_Q08477 [extracellular] + pmet_HMR_6428 [cytosol] -> 13-carboxy-alpha-tocotrienol [cytosol] + H+ [cytosol] + H2O [cytosol] + NADP+ [cytosol]. (No5), encoded by CYP4F3.
- 0.00010808 prot_Q6NT55 [extracellular] + pmet_HMR_6426 [cytosol] -> 13-hydroxy-alpha-tocotrienol [cytosol] + H2O [cytosol] + NADP+ [cytosol]. (No2), encoded by CYP4F22.
- 0.0006065 prot_P78329 [extracellular] + pmet_HMR_6426 [cytosol] -> 13-hydroxy-alpha-tocotrienol [cytosol] + H2O [cytosol] + NADP+ [cytosol]. (No3), encoded by CYP4F2.
- 2.1786e-05 prot_P98187 [extracellular] + pmet_HMR_6426 [cytosol] -> 13-hydroxy-alpha-tocotrienol [cytosol] + H2O [cytosol] + NADP+ [cytosol]. (No4), encoded by CYP4F8.
- 9.1075e-06 prot_Q08477 [extracellular] + pmet_HMR_6426 [cytosol] -> 13-hydroxy-alpha-tocotrienol [cytosol] + H2O [cytosol] + NADP+ [cytosol]. (No5), encoded by CYP4F3.
- alpha-tocopherol [cytosol] + 2 H+ [cytosol] + ubiquinone [mitochondria] -> alpha-tocopheryl quinone [cytosol] + ubiquinol [mitochondria]. HMR_6499, no gene assigned.
- alpha-tocopheryl quinone [cytosol] + ubiquinol [mitochondria] -> alpha-tocopherol [cytosol] + 2 H+ [cytosol] + ubiquinone [mitochondria]. (reversible), no gene assigned.
- alpha-tocopherol + H+ + NADPH + O2 -> pmet_HMR_6476 in the cytosol. (arm), encoded by CYP4F11 or CYP4F22 or CYP4F2 or CYP4F8 or CYP4F3.
- 0.0006065 prot_Q9HBI6 [extracellular] + pmet_HMR_6476 [cytosol] -> 13-hydroxy-alpha-tocopherol [cytosol] + H2O [cytosol] + NADP+ [cytosol]. (No1), encoded by CYP4F11.
- 13-hydroxy-alpha-tocopherol + NADPH + O2 -> pmet_HMR_6478 in the cytosol. (arm), encoded by CYP4F11 or CYP4F22 or CYP4F2 or CYP4F8 or CYP4F3.
- 0.0006065 prot_Q9HBI6 [extracellular] + pmet_HMR_6478 [cytosol] -> 13-carboxy-alpha-tocopherol [cytosol] + H+ [cytosol] + H2O [cytosol] + NADP+ [cytosol]. (No1), encoded by CYP4F11.
- 0.00010808 prot_Q6NT55 [extracellular] + pmet_HMR_6478 [cytosol] -> 13-carboxy-alpha-tocopherol [cytosol] + H+ [cytosol] + H2O [cytosol] + NADP+ [cytosol]. (No2), encoded by CYP4F22.
- 0.0006065 prot_P78329 [extracellular] + pmet_HMR_6478 [cytosol] -> 13-carboxy-alpha-tocopherol [cytosol] + H+ [cytosol] + H2O [cytosol] + NADP+ [cytosol]. (No3), encoded by CYP4F2.
- 2.1786e-05 prot_P98187 [extracellular] + pmet_HMR_6478 [cytosol] -> 13-carboxy-alpha-tocopherol [cytosol] + H+ [cytosol] + H2O [cytosol] + NADP+ [cytosol]. (No4), encoded by CYP4F8.
- 9.1075e-06 prot_Q08477 [extracellular] + pmet_HMR_6478 [cytosol] -> 13-carboxy-alpha-tocopherol [cytosol] + H+ [cytosol] + H2O [cytosol] + NADP+ [cytosol]. (No5), encoded by CYP4F3.
- 0.00010808 prot_Q6NT55 [extracellular] + pmet_HMR_6476 [cytosol] -> 13-hydroxy-alpha-tocopherol [cytosol] + H2O [cytosol] + NADP+ [cytosol]. (No2), encoded by CYP4F22.
- 0.0006065 prot_P78329 [extracellular] + pmet_HMR_6476 [cytosol] -> 13-hydroxy-alpha-tocopherol [cytosol] + H2O [cytosol] + NADP+ [cytosol]. (No3), encoded by CYP4F2.
- 2.1786e-05 prot_P98187 [extracellular] + pmet_HMR_6476 [cytosol] -> 13-hydroxy-alpha-tocopherol [cytosol] + H2O [cytosol] + NADP+ [cytosol]. (No4), encoded by CYP4F8.
- 9.1075e-06 prot_Q08477 [extracellular] + pmet_HMR_6476 [cytosol] -> 13-hydroxy-alpha-tocopherol [cytosol] + H2O [cytosol] + NADP+ [cytosol]. (No5), encoded by CYP4F3.
- alpha-tocopheryl quinone [cytosol] + ubiquinol [mitochondria] -> alpha-tocopheryl hydroquinone [cytosol] + ubiquinone [mitochondria]. (reversible), no gene assigned.
- alpha-tocopheryl hydroquinone [cytosol] + ubiquinone [mitochondria] -> alpha-tocopheryl quinone [cytosol] + ubiquinol [mitochondria]. HMR 6500, no gene assigned.
- alpha-tocopheryl quinone -> 8alpha-hydroxytocopherone in the cytosol. (reversible), no gene assigned.
- 8alpha-hydroxytocopherone -> alpha-tocopheryl quinone in the cytosol. HMR_6501, no gene assigned.
- alpha-tocopheryl quinone + ubiquinol -> alpha-tocopheryl hydroquinone + ubiquinone in the cytosol. RE2327C (reversible) (EC 1.14.99.10), no gene assigned.
- alpha-tocopheryl hydroquinone + ubiquinone -> alpha-tocopheryl quinone + ubiquinol in the cytosol. RE2327 (EC 1.14.99.10), no gene assigned.
- H2O + 7,8-Epoxy-8Alpha-Hydroperoxytocopherone -> H2O2 + 5,6-Epoxy-Alpha-Tocopheryl Quinone in the cytosol. RE2375 (EC 1.14.14.1), no gene assigned.
- H2O2 + 5,6-Epoxy-Alpha-Tocopheryl Quinone -> H2O + 7,8-Epoxy-8Alpha-Hydroperoxytocopherone in the cytosol. RE2375C (reversible) (EC 1.14.14.1), no gene assigned.
- H2O + 4Alpha,5-Epoxy-8Alpha-Hydroperoxytocopherone -> H2O2 + 2,3-Epoxy-Alpha-Tocopheryl Quinone in the cytosol. RE2377, no gene assigned.
- H2O2 + 2,3-Epoxy-Alpha-Tocopheryl Quinone -> H2O + 4Alpha,5-Epoxy-8Alpha-Hydroperoxytocopherone in the cytosol. RE2377C (reversible), no gene assigned.
- gamma-carboxyethyl-hydroxychroman + UDP-glucuronate -> pmet_HMR_6490 in the cytosol. (arm), encoded by UGT2B10 or UGT2A3 or UGT2B28 or UGT3A1 or UGT2B4 or UGT1A6 or UGT3A2 or UGT2B7 or UGT2A1 or UGT2B15 or UGT2B17 or UGT2B11 or UGT1A5 or UGT1A9 or UGT1A1 or ENSG00000242366 or UGT1A10 or UGT1A3 or UGT1A7 or UGT1A4.
- 1.9399e-07 prot_P36537 [extracellular] + pmet_HMR_6490 [cytosol] -> gamma-CEHC-glucuronide [cytosol] + UDP [cytosol]. (No1), encoded by UGT2B10.
- gamma-CEHC-glucuronide + H2O -> pmet_HMR_6492 in the cytosol. (arm), encoded by KL or GUSB.
- 1.0064e-06 prot_Q9UEF7 [extracellular] + pmet_HMR_6492 [cytosol] -> gamma-carboxyethyl-hydroxychroman [cytosol] + glucuronate [cytosol] + H+ [cytosol]. (No1), encoded by KL.
- gamma-carboxyethyl-hydroxychroman + glucuronate + H+ -> pmet_HMR_6492_REV in the cytosol. (reversible) (arm), encoded by KL or GUSB.
- 1.0064e-06 prot_Q9UEF7 [extracellular] + pmet_HMR_6492_REV [cytosol] -> gamma-CEHC-glucuronide [cytosol] + H2O [cytosol]. (reversible) (No1), encoded by KL.
- 1.0064e-06 prot_P08236 [extracellular] + pmet_HMR_6492_REV [cytosol] -> gamma-CEHC-glucuronide [cytosol] + H2O [cytosol]. (reversible) (No2), encoded by GUSB.
- 1.0064e-06 prot_P08236 [extracellular] + pmet_HMR_6492 [cytosol] -> gamma-carboxyethyl-hydroxychroman [cytosol] + glucuronate [cytosol] + H+ [cytosol]. (No2), encoded by GUSB.
- 1.9399e-07 prot_Q6UWM9 [extracellular] + pmet_HMR_6490 [cytosol] -> gamma-CEHC-glucuronide [cytosol] + UDP [cytosol]. (No2), encoded by UGT2A3.
- 1.9399e-07 prot_Q9BY64 [extracellular] + pmet_HMR_6490 [cytosol] -> gamma-CEHC-glucuronide [cytosol] + UDP [cytosol]. (No3), encoded by UGT2B28.
- 1.9399e-07 prot_Q6NUS8 [extracellular] + pmet_HMR_6490 [cytosol] -> gamma-CEHC-glucuronide [cytosol] + UDP [cytosol]. (No4), encoded by UGT3A1.
- 1.9399e-07 prot_P06133 [extracellular] + pmet_HMR_6490 [cytosol] -> gamma-CEHC-glucuronide [cytosol] + UDP [cytosol]. (No5), encoded by UGT2B4.
- 1.9399e-07 prot_P19224 [extracellular] + pmet_HMR_6490 [cytosol] -> gamma-CEHC-glucuronide [cytosol] + UDP [cytosol]. (No6), encoded by UGT1A6.
- 1.9399e-07 prot_Q3SY77 [extracellular] + pmet_HMR_6490 [cytosol] -> gamma-CEHC-glucuronide [cytosol] + UDP [cytosol]. (No7), encoded by UGT3A2.
- 1.9399e-07 prot_P16662 [extracellular] + pmet_HMR_6490 [cytosol] -> gamma-CEHC-glucuronide [cytosol] + UDP [cytosol]. (No8), encoded by UGT2B7.
- 1.9399e-07 prot_Q9Y4X1 [extracellular] + pmet_HMR_6490 [cytosol] -> gamma-CEHC-glucuronide [cytosol] + UDP [cytosol]. (No9), encoded by UGT2A1.
- 1.9399e-07 prot_P54855 [extracellular] + pmet_HMR_6490 [cytosol] -> gamma-CEHC-glucuronide [cytosol] + UDP [cytosol]. (No10), encoded by UGT2B15.
- 1.9399e-07 prot_O75795 [extracellular] + pmet_HMR_6490 [cytosol] -> gamma-CEHC-glucuronide [cytosol] + UDP [cytosol]. (No11), encoded by UGT2B17.
- 1.9399e-07 prot_O75310 [extracellular] + pmet_HMR_6490 [cytosol] -> gamma-CEHC-glucuronide [cytosol] + UDP [cytosol]. (No12), encoded by UGT2B11.
- 1.9399e-07 prot_P35504 [extracellular] + pmet_HMR_6490 [cytosol] -> gamma-CEHC-glucuronide [cytosol] + UDP [cytosol]. (No13), encoded by UGT1A5.
- 1.9399e-07 prot_O60656 [extracellular] + pmet_HMR_6490 [cytosol] -> gamma-CEHC-glucuronide [cytosol] + UDP [cytosol]. (No14), encoded by UGT1A9.
- 1.9399e-07 prot_P22309 [extracellular] + pmet_HMR_6490 [cytosol] -> gamma-CEHC-glucuronide [cytosol] + UDP [cytosol]. (No15), encoded by UGT1A1.
- 1.9399e-07 prot_Q9HAW9 [extracellular] + pmet_HMR_6490 [cytosol] -> gamma-CEHC-glucuronide [cytosol] + UDP [cytosol]. (No16), encoded by ENSG00000242366.
- 1.9399e-07 prot_Q9HAW8 [extracellular] + pmet_HMR_6490 [cytosol] -> gamma-CEHC-glucuronide [cytosol] + UDP [cytosol]. (No17), encoded by UGT1A10.
- 1.9399e-07 prot_P35503 [extracellular] + pmet_HMR_6490 [cytosol] -> gamma-CEHC-glucuronide [cytosol] + UDP [cytosol]. (No18), encoded by UGT1A3.
- 1.9399e-07 prot_Q9HAW7 [extracellular] + pmet_HMR_6490 [cytosol] -> gamma-CEHC-glucuronide [cytosol] + UDP [cytosol]. (No19), encoded by UGT1A7.
- 1.9399e-07 prot_P22310 [extracellular] + pmet_HMR_6490 [cytosol] -> gamma-CEHC-glucuronide [cytosol] + UDP [cytosol]. (No20), encoded by UGT1A4.
- 3-carboxy-alpha-chromanol + UDP-glucuronate -> pmet_HMR_6495 in the cytosol. (arm), encoded by UGT2B10 or UGT2A3 or UGT2B28 or UGT3A1 or UGT2B4 or UGT1A6 or UGT3A2 or UGT2B7 or UGT2A1 or UGT2B15 or UGT2B17 or UGT2B11 or UGT1A5 or UGT1A9 or UGT1A1 or ENSG00000242366 or UGT1A10 or UGT1A3 or UGT1A7 or UGT1A4.
- 1.9399e-07 prot_P36537 [extracellular] + pmet_HMR_6495 [cytosol] -> alpha-CEHC-glucuronide [cytosol] + UDP [cytosol]. (No1), encoded by UGT2B10.
- alpha-CEHC-glucuronide + H2O -> pmet_HMR_6496 in the cytosol. (arm), encoded by KL or GUSB.
- 1.0064e-06 prot_Q9UEF7 [extracellular] + pmet_HMR_6496 [cytosol] -> 3-carboxy-alpha-chromanol [cytosol] + glucuronate [cytosol] + H+ [cytosol]. (No1), encoded by KL.
- 1.0064e-06 prot_P08236 [extracellular] + pmet_HMR_6496 [cytosol] -> 3-carboxy-alpha-chromanol [cytosol] + glucuronate [cytosol] + H+ [cytosol]. (No2), encoded by GUSB.
- 1.9399e-07 prot_Q6UWM9 [extracellular] + pmet_HMR_6495 [cytosol] -> alpha-CEHC-glucuronide [cytosol] + UDP [cytosol]. (No2), encoded by UGT2A3.
- 1.9399e-07 prot_Q9BY64 [extracellular] + pmet_HMR_6495 [cytosol] -> alpha-CEHC-glucuronide [cytosol] + UDP [cytosol]. (No3), encoded by UGT2B28.
- 1.9399e-07 prot_Q6NUS8 [extracellular] + pmet_HMR_6495 [cytosol] -> alpha-CEHC-glucuronide [cytosol] + UDP [cytosol]. (No4), encoded by UGT3A1.
- 1.9399e-07 prot_P06133 [extracellular] + pmet_HMR_6495 [cytosol] -> alpha-CEHC-glucuronide [cytosol] + UDP [cytosol]. (No5), encoded by UGT2B4.
- 1.9399e-07 prot_P19224 [extracellular] + pmet_HMR_6495 [cytosol] -> alpha-CEHC-glucuronide [cytosol] + UDP [cytosol]. (No6), encoded by UGT1A6.
- 1.9399e-07 prot_Q3SY77 [extracellular] + pmet_HMR_6495 [cytosol] -> alpha-CEHC-glucuronide [cytosol] + UDP [cytosol]. (No7), encoded by UGT3A2.
- 1.9399e-07 prot_P16662 [extracellular] + pmet_HMR_6495 [cytosol] -> alpha-CEHC-glucuronide [cytosol] + UDP [cytosol]. (No8), encoded by UGT2B7.
- 1.9399e-07 prot_Q9Y4X1 [extracellular] + pmet_HMR_6495 [cytosol] -> alpha-CEHC-glucuronide [cytosol] + UDP [cytosol]. (No9), encoded by UGT2A1.
- 1.9399e-07 prot_P54855 [extracellular] + pmet_HMR_6495 [cytosol] -> alpha-CEHC-glucuronide [cytosol] + UDP [cytosol]. (No10), encoded by UGT2B15.
- 1.9399e-07 prot_O75795 [extracellular] + pmet_HMR_6495 [cytosol] -> alpha-CEHC-glucuronide [cytosol] + UDP [cytosol]. (No11), encoded by UGT2B17.
- 1.9399e-07 prot_O75310 [extracellular] + pmet_HMR_6495 [cytosol] -> alpha-CEHC-glucuronide [cytosol] + UDP [cytosol]. (No12), encoded by UGT2B11.
- 1.9399e-07 prot_P35504 [extracellular] + pmet_HMR_6495 [cytosol] -> alpha-CEHC-glucuronide [cytosol] + UDP [cytosol]. (No13), encoded by UGT1A5.
- 1.9399e-07 prot_O60656 [extracellular] + pmet_HMR_6495 [cytosol] -> alpha-CEHC-glucuronide [cytosol] + UDP [cytosol]. (No14), encoded by UGT1A9.
- 1.9399e-07 prot_P22309 [extracellular] + pmet_HMR_6495 [cytosol] -> alpha-CEHC-glucuronide [cytosol] + UDP [cytosol]. (No15), encoded by UGT1A1.
- 1.9399e-07 prot_Q9HAW9 [extracellular] + pmet_HMR_6495 [cytosol] -> alpha-CEHC-glucuronide [cytosol] + UDP [cytosol]. (No16), encoded by ENSG00000242366.
- 1.9399e-07 prot_Q9HAW8 [extracellular] + pmet_HMR_6495 [cytosol] -> alpha-CEHC-glucuronide [cytosol] + UDP [cytosol]. (No17), encoded by UGT1A10.
- 1.9399e-07 prot_P35503 [extracellular] + pmet_HMR_6495 [cytosol] -> alpha-CEHC-glucuronide [cytosol] + UDP [cytosol]. (No18), encoded by UGT1A3.
- 1.9399e-07 prot_Q9HAW7 [extracellular] + pmet_HMR_6495 [cytosol] -> alpha-CEHC-glucuronide [cytosol] + UDP [cytosol]. (No19), encoded by UGT1A7.
- 1.9399e-07 prot_P22310 [extracellular] + pmet_HMR_6495 [cytosol] -> alpha-CEHC-glucuronide [cytosol] + UDP [cytosol]. (No20), encoded by UGT1A4.

Subsystem: Vitamin E metabolism